# Cardiolipin Biosynthesis CL(a-15:0/i-18:0/a-21:0/22:0) (PW479925)

Organism: Homo sapiens
Category: Metabolic

## Description
Cardiolipin (CL) is an important component of the inner mitochondrial membrane where it constitutes about 20% of the total lipid composition. It is essential for the optimal function of numerous enzymes that are involved in mitochondrial energy metabolism (Wikipedia). Cardiolipin biosynthesis occurs mainly in the mitochondria, but there also exists an alternative synthesis route for CDP-diacylglycerol that takes place in the endoplasmic reticulum. This second route may supplement this pathway. All membrane-localized enzymes are coloured dark green in the image. First, dihydroxyacetone phosphate (or glycerone phosphate) from glycolysis is used by the cytosolic enzyme glycerol-3-phosphate dehydrogenase [NAD(+)] to synthesize sn-glycerol 3-phosphate. Second, the mitochondrial outer membrane enzyme glycerol-3-phosphate acyltransferase esterifies an acyl-group to the sn-1 position of sn-glycerol 3-phosphate to form 1-acyl-sn-glycerol 3-phosphate (lysophosphatidic acid or LPA). Third, the enzyme 1-acyl-sn-glycerol-3-phosphate acyltransferase converts LPA into phosphatidic acid (PA or 1,2-diacyl-sn-glycerol 3-phosphate) by esterifying an acyl-group to the sn-2 position of the glycerol backbone. PA is then transferred to the inner mitochondrial membrane to continue cardiolipin synthesis. Fourth, magnesium-dependent phosphatidate cytidylyltransferase catalyzes the conversion of PA into CDP-diacylglycerol. Fifth, CDP-diacylglycerol--glycerol-3-phosphate 3-phosphatidyltransferase synthesizes phosphatidylglycerophosphate (PGP). Sixth, phosphatidylglycerophosphatase and protein-tyrosine phosphatase dephosphorylates PGP to form phosphatidylglycerol (PG). Last, cardiolipin synthase catalyzes the synthesis of cardiolipin by transferring a phosphatidyl group from a second CDP-diacylglycerol to PG. It requires a divalent metal cation cofactor.

## Reactions among these elements
1. Dihydroxyacetone phosphate + NADH => Glycerol 3-phosphate + NAD; catalyst: Glycerol-3-phosphate dehydrogenase [NAD(+)], cytoplasmic (GPD1)

## Proteins
Glycerol-3-phosphate dehydrogenase [NAD(+)], cytoplasmic (GPD1, P21695); 1-Acyl-sn-glycerol-3-phosphate acyltransferase epsilon (AGPAT5, Q9NUQ2); Phosphatidate cytidylyltransferase 2 (CDS2, O95674); CDP-diacylglycerol--glycerol-3-phosphate 3-phosphatidyltransferase, mitochondrial (PGS1, Q32NB8); Phosphatidylglycerophosphatase and protein-tyrosine phosphatase 1 (PTPMT1, Q8WUK0); Cardiolipin synthase (CRLS1, Q9UJA2); Glycerol-3-phosphate acyltransferase

## Genes in the diagram
GPAM

## Metabolites
Anteisopentadecanoyl-CoA; CDP-DG(a-15:0/i-18:0); Coenzyme A; Cytidine monophosphate; Cytidine triphosphate; Dihydroxyacetone phosphate; Glycerol 3-phosphate; Hydrogen Ion; Isooctadecanoyl-CoA; NAD; NADH; PG(16:0/16:0); Phosphate; Pyrophosphate; Water

## References
PMID 16678169, PMID 21173190, PMID 22409430, PMID 16460752